Sphingomonas_sp_MAG_01_testmultiplegenomes (TheMEMOLab/SalmonMicrobialGenomeAtlas_SMGA): Synthesis and degradation of ketone bodies
Organism: an organism or community that the file does not name
3 reactions and 7 genes.
The model file names no subsystems; reactions are grouped by the subsystem or pathway that their identifiers have in BiGG, VMH, KEGG or MetaCyc, so a group may be only a fragment of its pathway.

1. S 3 hydroxy 3 methylglutaryl CoA acetoacetate lyase acetyl CoA forming, EC 4.1.3.4
   Hydroxymethylglutaryl CoA ⇌ Acetyl-CoA + Acetoacetate  (cytosol)
   Genes: Sphingomonas_sp._MAG_01__testmultiplegenomes.RAST.CDS.750

2. succinyl CoA acetoacetate CoA transferase, EC 2.8.3.5
   Succinyl-CoA + Acetoacetate ⇌ Acetoacetyl-CoA + Succinate  (cytosol)
   Genes: (Sphingomonas_sp._MAG_01__testmultiplegenomes.RAST.CDS.2967 or Sphingomonas_sp._MAG_01__testmultiplegenomes.RAST.CDS.2814 or Sphingomonas_sp._MAG_01__testmultiplegenomes.RAST.CDS.1972) or (Sphingomonas_sp._MAG_01__testmultiplegenomes.RAST.CDS.2815 or Sphingomonas_sp._MAG_01__testmultiplegenomes.RAST.CDS.1969)

3. 3 Hydroxybutanoate NAD plus oxidoreductase, EC 1.1.1.30
   NAD+ + (R)-3-Hydroxybutanoate ⇌ H+ + NADH + Acetoacetate  (cytosol)
   Genes: Sphingomonas_sp._MAG_01__testmultiplegenomes.RAST.CDS.1020